iECUMN_1333 (pascalaldo/bigg_models_data), a genome-scale metabolic model of an organism or community that the file does not name: subsystems with one or two reactions
The model file names no subsystems; reactions are grouped by the subsystem or pathway that their identifiers have in BiGG, VMH, KEGG or MetaCyc, so a group may be only a fragment of its pathway.

Alternate Carbon
1. aconitate isomerase (spontaneous), EC 5.3.3.7
   trans-Aconitate <=> cis-Aconitate  (cytosol)
   Genes: none (spontaneous)
2. Trans-aconitate methyltransferase, EC 2.1.1.144
   trans-Aconitate + S-Adenosyl-L-methionine => E-3-carboxy-2-pentenedioate 6-methyl ester + S-Adenosyl-L-homocysteine  (cytosol)
   Genes: ECUMN_1787

Biomass and maintenance functions
1. ATP maintenance requirement, EC 3.6.1.15, 3.6.1.3, 3.6.1.5
   ATP + H2O => ADP + H+ + Phosphate  (cytosol)
2. nucleoside-triphosphatase (ATP), EC 3.6.1.15, 3.6.1.3, 3.6.1.5
   ATP + H2O => ADP + H+ + Phosphate  (cytosol)
   Genes: ECUMN_0744 or ECUMN_4695

Glycine, serine and threonine metabolism
1. betaine-aldehyde dehydrogenase, EC 1.2.1.8
   Betaine aldehyde + H2O + Nicotinamide adenine dinucleotide => Glycine betaine + 2 H+ + Nicotinamide adenine dinucleotide - reduced  (cytosol)
   Genes: ECUMN_0350

Alternate Carbon and Nitrogen source, Amines and Polyamines Metabolism
1. betaine-aldehyde dehydrogenase, EC 1.2.1.8
   Betaine aldehyde + H2O + Nicotinamide adenine dinucleotide phosphate => Glycine betaine + 2 H+ + Nicotinamide adenine dinucleotide phosphate - reduced  (cytosol)
   Genes: ECUMN_0350

ROS Detoxification
1. catalase, EC 1.11.1.21, 1.11.1.6
   2 Hydrogen peroxide => 2 H2O + O2  (cytosol)
   Genes: ECUMN_2021 or ECUMN_4474 Closed in the default model.
2. superoxide dismutase, EC 1.15.1.1
   2 H+ + 2 Superoxide anion => Hydrogen peroxide + O2  (cytosol)
   Genes: ECUMN_4437 or ECUMN_1946 Closed in the default model.

Other Amino Acid Metabolism
1. choline dehydrogenase, EC 1.1.1, 1.1.1.1
   Choline + Nicotinamide adenine dinucleotide => Betaine aldehyde + H+ + Nicotinamide adenine dinucleotide - reduced  (cytosol)
   Genes: ECUMN_0349

Sulfite metabolism
1. Cyanide sulfurtransferase, EC 2.8.1.1
   Hydrogen cyanide + Thiosulfate => H+ + Sulfite + Thiocyanate  (cytosol)
   Genes: ECUMN_3883

Iron uptake and metabolism
1. flavodoxin reductase (NADPH)
   2 flavodoxin semi oxidized + Nicotinamide adenine dinucleotide phosphate - reduced => 2 Flavodoxin reduced + H+ + Nicotinamide adenine dinucleotide phosphate  (cytosol)
   Genes: (ECUMN_0770 and ECUMN_4452) or (ECUMN_3237 and ECUMN_4452)

Glutathione metabolism
1. glutathione peridoxase, EC 1.11.1.9
   2 Reduced glutathione + Hydrogen peroxide => Oxidized glutathione + 2 H2O  (cytosol)
   Genes: ECUMN_2001

Butanoate metabolism
1. HCO3 equilibration reaction, EC 4.2.1.1
   CO2 + H2O <=> H+ + Bicarbonate  (cytosol)
   Genes: ECUMN_0123 or ECUMN_0382

Ubiquinone and other terpenoid-quinone biosynthesis
1. Isochorismate Synthase
   chorismate => Isochorismate  (cytosol)
   Genes: ECUMN_0687

Respiration
1. polyphosphate kinase
   ATP + Diphosphate <=> ADP + Inorganic triphosphate  (cytosol)
   Genes: ECUMN_2815
2. polyphosphate kinase
   ATP + Phosphate <=> ADP + Diphosphate  (cytosol)
   Genes: ECUMN_2815

Selenoamino acid metabolism
1. Selenophosphate synthase, EC 2.7.9.3
   ATP + H2O + Selenide => AMP + Phosphate + Selenophosphate  (cytosol)
   Genes: ECUMN_2051

Sulfur metabolism
1. sulfite reductase (NADPH2)
   5 H+ + 3 Nicotinamide adenine dinucleotide phosphate - reduced + Sulfite => 3 H2O + Hydrogen sulfide + 3 Nicotinamide adenine dinucleotide phosphate  (cytosol)
   Genes: ECUMN_3091 and ECUMN_3092

Cofactor and Prosthetic Group Metabolism
1. hydrogen peroxide reductase (thioredoxin), EC 1.11.1.15, 1.11.1.16
   Hydrogen peroxide + Reduced thioredoxin => 2 H2O + Oxidized thioredoxin  (cytosol)
   Genes: (ECUMN_2793 and ECUMN_4305) or (ECUMN_2793 and ECUMN_2908) or ECUMN_2001

Glycine, serine, alanine, and threonine metabolism
1. L-allo-Threonine Aldolase
   L-Allo-threonine => Acetaldehyde + Glycine  (cytosol)
   Genes: ECUMN_2871 or ECUMN_1065
2. Threonine aldolase
   L-Threonine => Acetaldehyde + Glycine  (cytosol)
   Genes: ECUMN_2871 or ECUMN_1065

Nucleotides and nucleic acids
1. uricase, EC 1.7.3.3
   2 H2O + O2 + Urate => Allantoin + CO2 + Hydrogen peroxide  (cytosol)

1 2 Propanediol Catabolism
1. CoA dependent Propanal dehydrogenase, EC 1.2.1.87
   Coenzyme A + Nicotinamide adenine dinucleotide + Propanal <=> H+ + Nicotinamide adenine dinucleotide - reduced + Propanoyl-CoA  (cytosol)
   Genes: ECUMN_2347
2. alcohol dehydrogenase Propanal, EC 1.1.1.1, 1.1.1.2, 1.1.1.202
   H+ + Nicotinamide adenine dinucleotide - reduced + Propanal <=> Nicotinamide adenine dinucleotide + 1-Propanol  (cytosol)
   Genes: ECUMN_2348

Translation
1. Pseudouridylate synthase
   2 H+ + alpha-D-Ribose 5-phosphate + Uracil => H2O + Pseudouridine 5-phosphate  (cytosol)
   Genes: ECUMN_2921

Tyrosine metabolism
1. 2-hydroxyhepta-2,4-diene-1,7-dioate isomerase
   2-Hydroxyhepta-2-4-dienedioate <=> 2-Oxohept-3-ene-1,7-dioate  (cytosol)
   Genes: ECUMN_4975
2. 2-oxo-hept-3-ene-1,7-dioate hydratase, EC 4.2.1.-
   2-Oxohept-3-ene-1,7-dioate + H2O => 2,4-Dihydroxyhept-2-enedioate  (cytosol)
   Genes: ECUMN_4971

Fatty acid oxidation
1. hexadecenoyl coa cis trans isomerization
   Hexadecenoyl-CoA (n-C16:1CoA) => trans-Hexadec-2-enoyl-CoA  (cytosol)
   Genes: ECUMN_4370

Purine synthesis
1. phosphoribosylaminoimidazolesuccinocarboxamide synthase
   5-amino-1-(5-phospho-D-ribosyl)imidazole-4-carboxylate + L-Aspartate + ATP <=> (S)-2-[5-Amino-1-(5-phospho-D-ribosyl)imidazole-4-carboxamido]succinate + ADP + H+ + Phosphate  (cytosol)
   Genes: ECUMN_2789

Tryptophan metabolism
1. tryptophan transaminase, EC 2.6.1.27
   2-Oxoglutarate + L-Tryptophan <=> L-Glutamate + Indolepyruvate  (cytosol)
   Genes: ECUMN_4588

Transport, extracellular
1. inositol transport in via proton symport
   H+ [extracellular space] + myo-Inositol [extracellular space] <=> H+ [cytosol] + myo-Inositol [cytosol]

Benzoate degradation
1. 3-oxoadipyl-CoA thiolase, EC 2.3.1.16, 2.3.1.174
   Coenzyme A + 3-Oxoadipyl-CoA => Acetyl-CoA + Succinyl-CoA  (cytosol)
   Genes: ECUMN_3172

Glycerolipid metabolism
1. Glycerol dehydratase, EC 4.2.1.30
   Glycerol => 3-Hydroxypropanal + H2O  (cytosol)
   Genes: ECUMN_2337 and ECUMN_2336 and ECUMN_2338

siderophore biosynthesis
1. salicylate synthase, EC 4.2.99.21
   Isochorismate => Pyruvate + salicylate  (cytosol)
   Genes: ECUMN_2268

iron metabolism
1. iron transporter
   Iron [extracellular space] <=> Iron [periplasm]
   Genes: ECUMN_2271 or ECUMN_2270
2. iron transporter
   Iron [periplasm] <=> Iron [cytosol]
   Genes: ECUMN_2271 or ECUMN_2270

penicillin breakdown
1. Penicillin transport via outer membrane porin
   Penicillin G [extracellular space] <=> Penicillin G [periplasm]
   Genes: ECUMN_0307 or ECUMN_1123 or ECUMN_1643 or ECUMN_2552
2. 6 aminopenicillanic acid transport via outer membrane porin
   6 Aminopenicillanic acid [extracellular space] <=> 6 Aminopenicillanic acid [periplasm]
   Genes: ECUMN_0307 or ECUMN_1123 or ECUMN_1643 or ECUMN_2552

NAD Metabolism
1. Nicotinamide ribonucleotide phosphohydrolase, EC 3.1.3.-, 3.1.3.5
   H2O + NMN => Phosphate + N-Ribosylnicotinamide  (cytosol)
   Genes: ECUMN_4472
2. Nicotinate D-ribonucleotide synthase (ATP), EC 2.7.1.173
   ATP + Nicotinate D-ribonucleoside => ADP + H+ + Nicotinate D-ribonucleotide  (cytosol)
   Genes: ECUMN_4472

Ubiquinone Biosynthesis
1. URFGTT, EC 2.1.1.163, 2.1.1.201
   2-Octaprenyl-6-methoxy-1,4-benzoquinone + S-Adenosyl-L-methionine => 2-Octaprenyl-3-methyl-6-methoxy-1,4-benzoquinone + S-Adenosyl-L-homocysteine + H+  (cytosol)
   Genes: ECUMN_4359

Fructose and mannose metabolism
1. L-sorbosone dehydrogenase
   Nicotinamide adenine dinucleotide phosphate + D-Sorbitol 6-phosphate => H+ + Nicotinamide adenine dinucleotide phosphate - reduced + Sorbose 1-phosphate  (cytosol)
   Genes: ECUMN_4548

Carbohydrate Metabolism
1. Ribulose-5-P Synthetase
   Formaldehyde + D-Ribulose 5-phosphate => Arabino-3-hexulose-6-P  (cytosol)
   Genes: ECUMN_2963
2. Arabino-3-hexulose-6-P Isomerase
   Arabino-3-hexulose-6-P => D-Fructose 6-phosphate  (cytosol)
   Genes: ECUMN_2964

Raffinose Metabolism
1. raffinose hydrolyzing enzyme, EC 3.2.1.26
   H2O + Raffinose => D-Fructose + Melibiose  (cytosol)
   Genes: ECUMN_2692